Glyoxylate and dicarboxylate metabolism in an organism or community that the file does not name
Subsystem of BC03_26 (blhansen/GEM_method_review), a genome-scale metabolic model of an organism or community that the file does not name. It holds 3 reactions and 10 genes.
The model file names no subsystems; reactions are grouped by the subsystem or pathway that their identifiers have in BiGG, VMH, KEGG or MetaCyc, so a group may be only a fragment of its pathway.

1. D-Fructose 1-phosphate D-glyceraldehyde-3-phosphate-lyase, EC 4.1.2.19
   D-ribulose 1-phosphate <-> glycerone phosphate(2-) + glycolaldehyde  (cytoplasm)
   Genes: HGNC:414 or HGNC:417 or HGNC:418

2. glyoxylate oxidase
   glyoxylate + H2O + NAD(1-) -> 2 H+ + NADH(2-) + oxalate(2-)  (cytoplasm)
   Genes: HGNC:19708 or HGNC:21481 or HGNC:28335 or HGNC:30866 or (HGNC:6535 and HGNC:6541) or HGNC:6535 or HGNC:6541 or HGNC:6544

3. hydroxypyruvate reductase (NADH)
   H+ + 3-hydroxypyruvate + NADH(2-) -> glycerate + NAD(1-)  (cytoplasm)
   Genes: HGNC:19708 or HGNC:21481 or HGNC:28335 or (HGNC:6535 and HGNC:6541) or HGNC:6535 or HGNC:6541 or HGNC:6544

Genes: HGNC:414, HGNC:417, HGNC:418, HGNC:19708, HGNC:21481, HGNC:28335, HGNC:30866, HGNC:6535, HGNC:6541, HGNC:6544